A KEGG organism pathway
Organism: Gavialis gangeticus (Gharial) (Eukaryotes > Animals > Reptiles > Crocodylia)
Genes are placed on KEGG's reference pathway by orthology. The organism may not use every step.

Reaction sequence 1
1) ADP => dADP. dADP + Thioredoxin disulfide + H2O <=> Thioredoxin + ADP (R02017, EC 1.17.4.1). Catalysed by ribonucleoside-diphosphate reductase subunit M1: RRM1 (109303061); ribonucleoside-diphosphate reductase subunit M2: RRM2B (109298956), RRM2 (109300154).
2) dADP <=> dATP. ATP + dADP <=> ADP + dATP (R01137, EC 2.7.4.6). Catalysed by nucleoside-diphosphate kinase: NME3 (109290829), NME6 (109292092), 109297536, 109297543, NME7 (109304308); adenylate/nucleoside-diphosphate kinase: AK9 (109299617).
3) New starting compound: GDP => dGDP. dGDP + Thioredoxin disulfide + H2O <=> GDP + Thioredoxin (R02019, EC 1.17.4.1). Catalysed by ribonucleoside-diphosphate reductase subunit M1: RRM1; ribonucleoside-diphosphate reductase subunit M2: RRM2B, RRM2.
4) dGDP <=> dGTP. ATP + dGDP <=> ADP + dGTP (R01857, EC 2.7.4.6). Catalysed by nucleoside-diphosphate kinase: NME3, NME6, 109297536, 109297543, NME7; adenylate/nucleoside-diphosphate kinase: AK9.
5) New starting compound: CDP => dCDP. dCDP + Thioredoxin disulfide + H2O <=> Thioredoxin + CDP (R02024, EC 1.17.4.1). Catalysed by ribonucleoside-diphosphate reductase subunit M1: RRM1; ribonucleoside-diphosphate reductase subunit M2: RRM2B, RRM2.
6) dCDP <=> dCTP. ATP + dCDP <=> ADP + dCTP (R02326, EC 2.7.4.6). Catalysed by nucleoside-diphosphate kinase: NME3, NME6, 109297536, 109297543, NME7; adenylate/nucleoside-diphosphate kinase: AK9.
7) New starting compound: UDP <=> dUDP. dUDP + Thioredoxin disulfide + H2O <=> Thioredoxin + UDP (R02018, EC 1.17.4.1). Catalysed by ribonucleoside-diphosphate reductase subunit M1: RRM1; ribonucleoside-diphosphate reductase subunit M2: RRM2B, RRM2.
8) dUDP <=> dUTP. ATP + dUDP <=> ADP + dUTP (R02331, EC 2.7.4.6). Catalysed by nucleoside-diphosphate kinase: NME3, NME6, 109297536, 109297543, NME7; adenylate/nucleoside-diphosphate kinase: AK9.

Reaction sequence 2
1) AMP => IMP. AMP + H2O <=> IMP + Ammonia (R00181, EC 3.5.4.6). Catalysed by AMP deaminase: AMPD1 (109295105), AMPD2 (109295177), AMPD3 (109299081).
2) IMP => Inosine. IMP + H2O <=> Inosine + Orthophosphate (R01126, EC 3.1.3.5). Catalysed by 5'-nucleotidase: NT5C2 (109287575), NT5C1A (109293924), NT5M (109294347), NT5C (109297950), 109299181, 109300060; 5'-nucleotidase: NT5E (109299896).
3) From the substrate of step 1: AMP => Adenosine. AMP + H2O <=> Adenosine + Orthophosphate (R00183, EC 3.1.3.5). Catalysed by 5'-nucleotidase: NT5C2, NT5C1A, NT5M, NT5C, 109299181, 109300060; 5'-nucleotidase: NT5E.
4) Adenosine => Inosine. Adenosine + H2O <=> Inosine + Ammonia (R01560, EC 3.5.4.4). Catalysed by adenosine deaminase: ADA (109292335); purine-nucleoside/S-methyl-5'-thioadenosine phosphorylase / adenosine deaminase: LACC1 (109303251); adenosine deaminase CECR1: ADA2 (109296237).
5) Inosine <=> Hypoxanthine. Inosine + Orthophosphate <=> Hypoxanthine + alpha-D-Ribose 1-phosphate (R01863, EC 2.4.2.1). Catalysed by purine-nucleoside phosphorylase: 109289306, 109292531, PNP (109294773); purine-nucleoside/S-methyl-5'-thioadenosine phosphorylase / adenosine deaminase: LACC1.
6) Hypoxanthine => Xanthine. Hypoxanthine + NAD+ + H2O <=> Xanthine + NADH + H+ (R01768, EC 1.17.1.4). Catalysed by xanthine dehydrogenase/oxidase: XDH (109304651). Alternatively: Hypoxanthine + Oxygen + H2O <=> Xanthine + Hydrogen peroxide (R01769, EC 1.17.3.2). Catalysed by xanthine dehydrogenase/oxidase: XDH.
7) Xanthine => Urate. Xanthine + NAD+ + H2O <=> Urate + NADH + H+ (R02103, EC 1.17.1.4). Catalysed by xanthine dehydrogenase/oxidase: XDH. Alternatively: Xanthine + H2O + Oxygen <=> Urate + Hydrogen peroxide (R02107, EC 1.17.3.2). Catalysed by xanthine dehydrogenase/oxidase: XDH.

Reaction sequence 3
1) UDP <=> dUDP. Reaction R02018 (RRM1, RRM2B, RRM2), as in step 7 of reaction sequence 1.
2) dUDP <=> dUTP. Reaction R02331 (NME3, NME6, 109297536, 109297543, NME7, AK9), as in step 8 of reaction sequence 1.
3) dUTP => dUMP. dUTP + H2O <=> dUMP + Diphosphate (R02100, EC 3.6.1.23). Catalysed by dUTP diphosphatase: DUT (109288592).
4) dUMP => dTMP. dUMP + 5,10-Methylenetetrahydrofolate <=> Dihydrofolate + dTMP (R02101, EC 2.1.1.45). Catalysed by thymidylate synthase: TYMS (109303757).
5) dTMP => dTDP. ATP + dTMP <=> ADP + dTDP (R02094, EC 2.7.4.9). Catalysed by dTMP kinase: DTYMK (109294810).
6) dTDP <=> dTTP. ATP + dTDP <=> ADP + dTTP (R02093, EC 2.7.4.6). Catalysed by nucleoside-diphosphate kinase: NME3, NME6, 109297536, 109297543, NME7; adenylate/nucleoside-diphosphate kinase: AK9.

Reaction sequence 4
1) IMP => N6-(1,2-Dicarboxyethyl)-AMP. GTP + IMP + L-Aspartate <=> GDP + Orthophosphate + N6-(1,2-Dicarboxyethyl)-AMP (R01135, EC 6.3.4.4). Catalysed by adenylosuccinate synthase: ADSS1 (109298407), ADSS2 (109304236).
2) N6-(1,2-Dicarboxyethyl)-AMP => AMP. N6-(1,2-Dicarboxyethyl)-AMP <=> Fumarate + AMP (R01083, EC 4.3.2.2). Catalysed by adenylosuccinate lyase: ADSL (109295968).
3) AMP <=> ADP. ATP + AMP <=> 2 ADP (R00127, EC 2.7.4.3). Catalysed by adenylate kinase: AK1 (109292902), AK8 (109292987), AK2 (109294099), AK7 (109299306), AK5 (109305325), AK4 (109305435); adenylate kinase: AK6 (109297286); adenylate/nucleoside-diphosphate kinase: AK9. Alternatively: Nucleoside triphosphate + AMP <=> NDP + ADP (R00333, EC 2.7.4.10). Catalysed by nucleoside-triphosphate--adenylate kinase: AK3 (109297666).
4) ADP <=> ATP. ATP + NDP <=> ADP + Nucleoside triphosphate (R00331, EC 2.7.4.6). Catalysed by nucleoside-diphosphate kinase: NME3, NME6, 109297536, 109297543, NME7; adenylate/nucleoside-diphosphate kinase: AK9.

Reaction sequence 5
1) IMP => Xanthosine 5'-phosphate. IMP + NAD+ + H2O <=> Xanthosine 5'-phosphate + NADH + H+ (R01130, EC 1.1.1.205). Catalysed by IMP dehydrogenase: IMPDH2 (109289022).
2) Xanthosine 5'-phosphate => GMP. ATP + Xanthosine 5'-phosphate + Ammonia <=> AMP + Diphosphate + GMP (R01230, EC 6.3.5.2). Catalysed by GMP synthase (glutamine-hydrolysing): GMPS (109287743). Alternatively: ATP + Xanthosine 5'-phosphate + L-Glutamine + H2O <=> AMP + Diphosphate + GMP + L-Glutamate (R01231, EC 6.3.5.2). Catalysed by GMP synthase (glutamine-hydrolysing): GMPS.
3) GMP <=> GDP. ATP + GMP <=> ADP + GDP (R00332, EC 2.7.4.8). Catalysed by guanylate kinase: GUK1 (109291172).
4) GDP <=> GTP. ATP + GDP <=> ADP + GTP (R00330, EC 2.7.4.6). Catalysed by nucleoside-diphosphate kinase: NME3, NME6, 109297536, 109297543, NME7; adenylate/nucleoside-diphosphate kinase: AK9.

Reaction sequence 6
1) UMP <=> UDP. ATP + UMP <=> ADP + UDP (R00158, EC 2.7.4.14). Catalysed by UMP-CMP kinase: CMPK1 (109286677); UMP-CMP kinase 2, mitochondrial: CMPK2 (109300050).
2) UDP <=> UTP. ATP + UDP <=> ADP + UTP (R00156, EC 2.7.4.6). Catalysed by nucleoside-diphosphate kinase: NME3, NME6, 109297536, 109297543, NME7; adenylate/nucleoside-diphosphate kinase: AK9.
3) UTP => CTP. ATP + UTP + Ammonia <=> ADP + Orthophosphate + CTP (R00571, EC 6.3.4.2). Catalysed by CTP synthase: CTPS1 (109293967), CTPS2 (109302886). Alternatively: ATP + UTP + L-Glutamine + H2O <=> ADP + Orthophosphate + CTP + L-Glutamate (R00573, EC 6.3.4.2). Catalysed by CTP synthase: CTPS1, CTPS2.
4) CTP <=> CDP. ATP + CDP <=> ADP + CTP (R00570, EC 2.7.4.6). Catalysed by nucleoside-diphosphate kinase: NME3, NME6, 109297536, 109297543, NME7; adenylate/nucleoside-diphosphate kinase: AK9.

Reaction sequence 7
1) GMP => Guanosine. GMP + H2O <=> Guanosine + Orthophosphate (R01227, EC 3.1.3.5). Catalysed by 5'-nucleotidase: NT5C2, NT5C1A, NT5M, NT5C, 109299181, 109300060; 5'-nucleotidase: NT5E.
2) Guanosine <=> Guanine. Guanosine + Orthophosphate <=> Guanine + alpha-D-Ribose 1-phosphate (R02147, EC 2.4.2.1). Catalysed by purine-nucleoside phosphorylase: 109289306, 109292531, PNP; purine-nucleoside/S-methyl-5'-thioadenosine phosphorylase / adenosine deaminase: LACC1.
3) Guanine => Xanthine. Guanine + H2O <=> Xanthine + Ammonia (R01676, EC 3.5.4.3). Catalysed by guanine deaminase: GDA (109297591).
4) Xanthine => Urate. Reaction R02103 (XDH), as in step 7 of reaction sequence 2. Alternatively: Reaction R02107 (XDH), as in step 7 of reaction sequence 2.

Further reactions
ADP => AMP. ADP + H2O <=> AMP + Orthophosphate (R00122, EC 3.6.1.5). Catalysed by apyrase: ENTPD3 (109291727), 109292817, 109292818, 109292819.
Adenine <=> AMP. AMP + Diphosphate <=> Adenine + 5-Phospho-alpha-D-ribose 1-diphosphate (R00190, EC 2.4.2.7). Catalysed by adenine phosphoribosyltransferase: APRT (109289390).
Hypoxanthine => IMP. IMP + Diphosphate <=> Hypoxanthine + 5-Phospho-alpha-D-ribose 1-diphosphate (R01132, EC 2.4.2.8). Catalysed by hypoxanthine phosphoribosyltransferase: HPRT1 (109300593).
GDP => GMP. GDP + H2O <=> GMP + Orthophosphate (R00328, EC 3.6.1.5, 3.6.1.6). Catalysed by apyrase: ENTPD3, 109292817, 109292818, 109292819; ectonucleoside triphosphate diphosphohydrolase 5/6: ENTPD6 (109296673), ENTPD5 (109298639); soluble calcium-activated nucleotidase 1: CANT1 (109296168); ectonucleoside triphosphate diphosphohydrolase 4: ENTPD4 (109288590).
GMP => IMP. IMP + Ammonia + NADP+ <=> GMP + NADPH + H+ (R01134, EC 1.7.1.7). Catalysed by GMP reductase: GMPR (109301734).
Deoxyguanosine => dGMP. ATP + Deoxyguanosine <=> ADP + dGMP (R01967, EC 2.7.1.113). Catalysed by deoxycitidine/deoxyadenosine/deoxyguanosine kinase: 109289907, DCK (109297148); deoxyguanosine kinase: DGUOK (109295451).
dGMP => Deoxyguanosine. dGMP + H2O <=> Deoxyguanosine + Orthophosphate (R01968, EC 3.1.3.5, 3.1.3.89). Catalysed by 5'-nucleotidase: NT5C2, NT5C1A, NT5M, NT5C, 109299181, 109300060; 5'-deoxynucleotidase: HDDC2 (109299691); 5'-nucleotidase: NT5E.
Deoxyguanosine <=> Guanine. Deoxyguanosine + Orthophosphate <=> Guanine + 2-Deoxy-D-ribose 1-phosphate (R01969, EC 2.4.2.1). Catalysed by purine-nucleoside phosphorylase: 109289306, 109292531, PNP.
Guanine => GMP. GMP + Diphosphate <=> Guanine + 5-Phospho-alpha-D-ribose 1-diphosphate (R01229, EC 2.4.2.8). Catalysed by hypoxanthine phosphoribosyltransferase: HPRT1.
dGMP <=> dGDP. ATP + dGMP <=> ADP + dGDP (R02090, EC 2.7.4.8). Catalysed by guanylate kinase: GUK1.
CDP => CMP. CDP + H2O <=> CMP + Orthophosphate (R00514, EC 3.6.1.5). Catalysed by apyrase: ENTPD3, 109292817, 109292818, 109292819.
UMP => Uridine. UMP + H2O <=> Uridine + Orthophosphate (R00963, EC 3.1.3.5). Catalysed by 5'-nucleotidase: NT5C2, NT5C1A, NT5M, NT5C, 109299181, 109300060; 5'-nucleotidase: NT5E.
Uridine => UMP. ATP + Uridine <=> ADP + UMP (R00964, EC 2.7.1.48). Catalysed by uridine kinase: UCKL1 (109292569), UCK1 (109292740), UCK2 (109305348).
Uridine => UMP. GTP + Uridine <=> GDP + UMP (R00968, EC 2.7.1.48). Catalysed by uridine kinase: UCKL1, UCK1, UCK2.
Uridine <=> Uracil. Uridine + Orthophosphate <=> Uracil + alpha-D-Ribose 1-phosphate (R01876, EC 2.4.2.3). Catalysed by uridine phosphorylase: UPP2 (109301294).
CMP => Cytidine. CMP + H2O <=> Cytidine + Orthophosphate (R00511, EC 3.1.3.5, 3.1.3.91). Catalysed by 5'-nucleotidase: NT5C2, NT5C1A, NT5M, NT5C, 109299181, 109300060; 5'-nucleotidase: NT5E; 7-methylguanosine nucleotidase: NT5C3B (109289983), NT5C3A (109291834).
Cytidine => CMP. ATP + Cytidine <=> ADP + CMP (R00513, EC 2.7.1.48). Catalysed by uridine kinase: UCKL1, UCK1, UCK2.
CMP <=> CDP. ATP + CMP <=> ADP + CDP (R00512, EC 2.7.4.14). Catalysed by UMP-CMP kinase: CMPK1; UMP-CMP kinase 2, mitochondrial: CMPK2.
Cytidine => CMP. GTP + Cytidine <=> GDP + CMP (R00517, EC 2.7.1.48). Catalysed by uridine kinase: UCKL1, UCK1, UCK2.
Cytidine => Uridine. Cytidine + H2O <=> Uridine + Ammonia (R01878, EC 3.5.4.5). Catalysed by cytidine deaminase: CDA (109293790).
dCMP => dUMP. dCMP + H2O <=> dUMP + Ammonia (R01663, EC 3.5.4.12). Catalysed by dCMP deaminase: DCTD (109301016).
dUMP => dUDP. ATP + dUMP <=> ADP + dUDP (R02098, EC 2.7.4.9). Catalysed by dTMP kinase: DTYMK.
dUMP => Deoxyuridine. dUMP + H2O <=> Deoxyuridine + Orthophosphate (R02102, EC 3.1.3.5, 3.1.3.89). Catalysed by 5'-nucleotidase: NT5C2, NT5C1A, NT5M, NT5C, 109299181, 109300060; 5'-deoxynucleotidase: HDDC2; 5'-nucleotidase: NT5E.
Deoxyuridine => dUMP. ATP + Deoxyuridine <=> ADP + dUMP (R02099, EC 2.7.1.21). Catalysed by thymidine kinase: TK2 (109289278).
dCMP => Deoxycytidine. dCMP + H2O <=> Deoxycytidine + Orthophosphate (R01664, EC 3.1.3.5, 3.1.3.89). Catalysed by 5'-nucleotidase: NT5C2, NT5C1A, NT5M, NT5C, 109299181, 109300060; 5'-deoxynucleotidase: HDDC2; 5'-nucleotidase: NT5E.
Deoxycytidine => dCMP. ATP + Deoxycytidine <=> ADP + dCMP (R01666, EC 2.7.1.74). Catalysed by deoxycitidine/deoxyadenosine/deoxyguanosine kinase: 109289907, DCK.
dCMP <=> dCDP. ATP + dCMP <=> ADP + dCDP (R01665, EC 2.7.4.14). Catalysed by UMP-CMP kinase: CMPK1; UMP-CMP kinase 2, mitochondrial: CMPK2.
Deoxycytidine => Deoxyuridine. Deoxycytidine + H2O <=> Deoxyuridine + Ammonia (R02485, EC 3.5.4.5). Catalysed by cytidine deaminase: CDA.
dTMP => Thymidine. dTMP + H2O <=> Thymidine + Orthophosphate (R01569, EC 3.1.3.5, 3.1.3.89). Catalysed by 5'-nucleotidase: NT5C2, NT5C1A, NT5M, NT5C, 109299181, 109300060; 5'-deoxynucleotidase: HDDC2; 5'-nucleotidase: NT5E.
Thymidine => dTMP. ATP + Thymidine <=> ADP + dTMP (R01567, EC 2.7.1.21). Catalysed by thymidine kinase: TK2.
dTDP => dTMP. dTDP + H2O <=> dTMP + Orthophosphate (R02092, EC 3.6.1.5). Catalysed by apyrase: ENTPD3, 109292817, 109292818, 109292819.
dTTP => dTDP. dTTP + H2O <=> dTDP + Orthophosphate (R02095, EC 3.6.1.5). Catalysed by apyrase: ENTPD3, 109292817, 109292818, 109292819.
dTTP => dTMP. dTTP + H2O <=> dTMP + Diphosphate (R11323, EC 3.6.1.9, 3.6.1.-). Catalysed by ectonucleotide pyrophosphatase/phosphodiesterase family member 1/3: ENPP1 (109299766), ENPP3 (109299767); putative bifunctional nucleoside triphosphate pyrophosphatase / methyltransferase: ASMTL (109302598).
Adenosine <=> AMP. ATP + Adenosine <=> ADP + AMP (R00185, EC 2.7.1.20). Catalysed by adenosine kinase: ADK (109287375).
Adenosine <=> Adenine. Adenosine + Orthophosphate <=> Adenine + alpha-D-Ribose 1-phosphate (R01561, EC 2.4.2.1). Catalysed by purine-nucleoside phosphorylase: 109289306, 109292531, PNP; purine-nucleoside/S-methyl-5'-thioadenosine phosphorylase / adenosine deaminase: LACC1.
Xanthine => Xanthosine 5'-phosphate. Xanthosine 5'-phosphate + Diphosphate <=> Xanthine + 5-Phospho-alpha-D-ribose 1-diphosphate (R02142, EC 2.4.2.8). Catalysed by hypoxanthine phosphoribosyltransferase: HPRT1.
Xanthosine 5'-phosphate => Xanthosine. Xanthosine 5'-phosphate + H2O <=> Xanthosine + Orthophosphate (R02719, EC 3.1.3.5). Catalysed by 5'-nucleotidase: NT5C2, NT5C1A, NT5M, NT5C, 109299181, 109300060; 5'-nucleotidase: NT5E.
Xanthosine <=> Xanthine. Xanthosine + Orthophosphate <=> Xanthine + alpha-D-Ribose 1-phosphate (R02297, EC 2.4.2.1). Catalysed by purine-nucleoside phosphorylase: 109289306, 109292531, PNP.
ATP => ADP. ATP + H2O <=> ADP + Orthophosphate (R00086, EC 3.6.1.15, 3.6.1.5, 3.6.1.-). Catalysed by adenosinetriphosphatase: ENTPD2 (109292842); apyrase: ENTPD3, 109292817, 109292818, 109292819; nucleoside-triphosphatase: NTPCR (109304696).
ATP => AMP. ATP + H2O <=> AMP + Diphosphate (R00087, EC 3.6.1.9). Catalysed by ectonucleotide pyrophosphatase/phosphodiesterase family member 1/3: ENPP1, ENPP3.
GTP => GDP. GTP + H2O <=> GDP + Orthophosphate (R00335, EC 3.6.1.5). Catalysed by apyrase: ENTPD3, 109292817, 109292818, 109292819.
GTP => GMP. GTP + H2O <=> GMP + Diphosphate (R00426, EC 3.6.1.9). Catalysed by ectonucleotide pyrophosphatase/phosphodiesterase family member 1/3: ENPP1, ENPP3.
UTP => UDP. UTP + H2O <=> UDP + Orthophosphate (R00159, EC 3.6.1.5). Catalysed by apyrase: ENTPD3, 109292817, 109292818, 109292819.
UTP => UMP. UTP + H2O <=> UMP + Diphosphate (R00662, EC 3.6.1.9, 3.6.1.-). Catalysed by ectonucleotide pyrophosphatase/phosphodiesterase family member 1/3: ENPP1, ENPP3; putative bifunctional nucleoside triphosphate pyrophosphatase / methyltransferase: ASMTL.
CTP => CMP. CTP + H2O <=> CMP + Diphosphate (R00515, EC 3.6.1.9, 3.6.1.-). Catalysed by ectonucleotide pyrophosphatase/phosphodiesterase family member 1/3: ENPP1, ENPP3; putative bifunctional nucleoside triphosphate pyrophosphatase / methyltransferase: ASMTL.
CTP => CDP. CTP + H2O <=> CDP + Orthophosphate (R00569, EC 3.6.1.5). Catalysed by apyrase: ENTPD3, 109292817, 109292818, 109292819.
XTP => Xanthosine 5'-phosphate. XTP + H2O <=> Xanthosine 5'-phosphate + Diphosphate (R02720, EC 3.6.1.66). Catalysed by XTP/dITP diphosphohydrolase: ITPA (109287021).
dIDP <=> dITP. ATP + dIDP <=> ADP + dITP (R03530, EC 2.7.4.6). Catalysed by nucleoside-diphosphate kinase: NME3, NME6, 109297536, 109297543, NME7; adenylate/nucleoside-diphosphate kinase: AK9.
dITP => 2'-Deoxyinosine 5'-phosphate. dITP + H2O <=> 2'-Deoxyinosine 5'-phosphate + Diphosphate (R03531, EC 3.6.1.66). Catalysed by XTP/dITP diphosphohydrolase: ITPA.
2'-Deoxyinosine 5'-phosphate => Deoxyinosine. 2'-Deoxyinosine 5'-phosphate + H2O <=> Deoxyinosine + Orthophosphate (R12958, EC 3.1.3.5, 3.1.3.89). Catalysed by 5'-nucleotidase: NT5C2, NT5C1A, NT5M, NT5C, 109299181, 109300060; 5'-deoxynucleotidase: HDDC2; 5'-nucleotidase: NT5E.
Deoxyinosine <=> Hypoxanthine. Deoxyinosine + Orthophosphate <=> Hypoxanthine + 2-Deoxy-D-ribose 1-phosphate (R02748, EC 2.4.2.1). Catalysed by purine-nucleoside phosphorylase: 109289306, 109292531, PNP.
ITP => IDP. ITP + H2O <=> IDP + Orthophosphate (R00719, EC 3.6.1.5). Catalysed by apyrase: ENTPD3, 109292817, 109292818, 109292819.
IDP <=> ITP. ATP + IDP <=> ADP + ITP (R00722, EC 2.7.4.6). Catalysed by nucleoside-diphosphate kinase: NME3, NME6, 109297536, 109297543, NME7; adenylate/nucleoside-diphosphate kinase: AK9.
IDP => IMP. IDP + H2O <=> IMP + Orthophosphate (R00961, EC 3.6.1.5, 3.6.1.6). Catalysed by apyrase: ENTPD3, 109292817, 109292818, 109292819; ectonucleoside triphosphate diphosphohydrolase 5/6: ENTPD6, ENTPD5; soluble calcium-activated nucleotidase 1: CANT1; ectonucleoside triphosphate diphosphohydrolase 4: ENTPD4.
dAMP <=> dADP. ATP + dAMP <=> ADP + dADP (R01547, EC 2.7.4.3). Catalysed by adenylate kinase: AK1, AK8, AK2, AK7, AK5, AK4; adenylate kinase: AK6; adenylate/nucleoside-diphosphate kinase: AK9.
dAMP => Deoxyadenosine. dAMP + H2O <=> Deoxyadenosine + Orthophosphate (R02088, EC 3.1.3.5, 3.1.3.89). Catalysed by 5'-nucleotidase: NT5C2, NT5C1A, NT5M, NT5C, 109299181, 109300060; 5'-deoxynucleotidase: HDDC2; 5'-nucleotidase: NT5E.
Deoxyadenosine => dAMP. ATP + Deoxyadenosine <=> ADP + dAMP (R02089, EC 2.7.1.76). Catalysed by deoxycitidine/deoxyadenosine/deoxyguanosine kinase: 109289907, DCK.
Deoxyadenosine => Deoxyinosine. Deoxyadenosine + H2O <=> Deoxyinosine + Ammonia (R02556, EC 3.5.4.4). Catalysed by adenosine deaminase: ADA; adenosine deaminase CECR1: ADA2.
Deoxyadenosine <=> Adenine. Deoxyadenosine + Orthophosphate <=> Adenine + 2-Deoxy-D-ribose 1-phosphate (R02557, EC 2.4.2.1). Catalysed by purine-nucleoside phosphorylase: 109289306, 109292531, PNP.

Name of this pathway: Nucleotide metabolism - Gavialis gangeticus (Gharial)
KEGG pathway ggn01232
Class: Pathway map

Modules complete in this genome
Adenine ribonucleotide biosynthesis, IMP => ADP,ATP (M00049)
Guanine ribonucleotide biosynthesis, IMP => GDP,GTP (M00050)
Pyrimidine ribonucleotide biosynthesis, UMP => UDP/UTP,CDP/CTP (M00052)
Deoxyribonucleotide biosynthesis, ADP/GDP/CDP/UDP => dATP/dGTP/dCTP/dUTP (M00053)
Pyrimidine deoxyribonucleotide biosynthesis, UDP => dTTP (M00938)
Guanine ribonucleotide degradation, GMP => Urate (M00959)
Adenine ribonucleotide degradation, AMP => Urate (M00958)
